bin42.mdl (vicru93/Community-scale-metabolic-modelling-in-AD): Glyoxylate and dicarboxylate metabolism
Organism: an organism or community that the file does not name
6 reactions and 15 genes.
The model file names no subsystems; reactions are grouped by the subsystem or pathway that their identifiers have in BiGG, VMH, KEGG or MetaCyc, so a group may be only a fragment of its pathway.

1. (R)-Glycerate:NAD+ oxidoreductase, EC 1.1.1.60
   NAD + Glycerate <-> NADH + H+ + Tartronate semialdehyde  (cytosol)
   Genes: bin42.fa_assembly.RAST.CDS.882 and bin42.fa_assembly.RAST.CDS.882_mRNA and bin42.fa_assembly.RAST.CDS.1170 and bin42.fa_assembly.RAST.CDS.1170_mRNA

2. (R)-Glycerate:NADP+ oxidoreductase, EC 1.1.1.60
   NADP + Glycerate <-> NADPH + H+ + Tartronate semialdehyde  (cytosol)
   Genes: bin42.fa_assembly.RAST.CDS.882 and bin42.fa_assembly.RAST.CDS.882_mRNA and bin42.fa_assembly.RAST.CDS.1170 and bin42.fa_assembly.RAST.CDS.1170_mRNA

3. hydrogen-peroxide:hydrogen-peroxide oxidoreductase, EC 1.11.1.6, 1.11.1.21
   2 H2O + O2 -> 2 H2O2  (cytosol)
   Genes: bin42.fa_assembly.RAST.CDS.2327 and bin42.fa_assembly.RAST.CDS.2327_mRNA

4. 4-hydroxy-2-oxoglutarate glyoxylate-lyase (pyruvate-forming), EC 4.1.3.42, 4.1.3.16
   4-Hydroxy-2-oxoglutarate <-> Pyruvate + Glyoxalate  (cytosol)
   Genes: bin42.fa_assembly.RAST.CDS.398

5. Formate:NAD+ oxidoreductase, EC 1.2.1.2, 1.17.1.9
   NAD + Formate -> NADH + CO2  (cytosol)
   Genes: bin42.fa_assembly.RAST.CDS.2334 and bin42.fa_assembly.RAST.CDS.2479 and bin42.fa_assembly.RAST.CDS.2335 and bin42.fa_assembly.RAST.CDS.2335_mRNA and bin42.fa_assembly.RAST.CDS.2333 and bin42.fa_assembly.RAST.CDS.2479_mRNA

6. 2-Phosphoglycolate phosphohydrolase, EC 3.1.3.18
   H2O + 2-Phosphoglycolate -> Phosphate + Glycolate  (cytosol)
   Genes: bin42.fa_assembly.RAST.CDS.201 and bin42.fa_assembly.RAST.CDS.201_mRNA